Path2Models BMID000000142558: Biosynthesis of unsaturated fatty acids
Organism: Bacillus amyloliquefaciens IT-45
6 reactions and 14 genes.
The model assigns no subsystems; reactions are grouped by the KEGG pathway of their KEGG reaction, so a group may be only a fragment of its pathway. Arrows are two-way because the pipeline did not curate directions.

reaction | equation | compartment | EC | gene rule | PMID
MNXR1839_i: R07765 | H(+) + NADH(2-) + (2E)-Octadecenoyl-[acp] <-> Octadecanoyl-[acyl-carrier protein] + NAD(+) | intracellular | 1.3.1.93 | KSO_013975 | -
MNXR148_i: R07764 | H2O + (2E)-Octadecenoyl-[acp] <-> 3-Hydroxyoctadecanoyl-[acp] | intracellular | 4.2.1.134 | KSO_002260 or KSO_017555 | -
MNXR192_i: R07763 | H(+) + 3-Oxostearoyl-[acp] + NADPH <-> 3-Hydroxyoctadecanoyl-[acp] + NADP(+) | intracellular | 1.1.1.100 | KSO_001625 or KSO_003715 or KSO_005850 or KSO_008375 or KSO_010030 or KSO_010990 or KSO_011485 | -
MNXR60504_i: R07759 | H(+) + 3-oxooctadecanoyl-CoA(4-) + NADPH <-> 3-hydroxyoctadecanoyl-CoA(4-) + NADP(+) | intracellular | 1.1.1.-, 1.1.1.211, 1.1.1.330 | KSO_001625 or KSO_003715 or KSO_005850 or KSO_008375 or KSO_010030 or KSO_010990 or KSO_011485 | -
MNXR36453_i: R07762 | CO(2) + 3-Oxostearoyl-[acp] + holo-[acyl-carrier protein] <-> carboxyacetyl-[acyl-carrier protein] + palmitoyl-[acyl-carrier protein] | intracellular | 2.3.1.179, 2.3.1.199, 2.3.1.41 | KSO_014170 or KSO_016740 | -
MNXR1988_i: Palmitoyl-CoA hydrolase | H2O + palmitoyl-CoA <-> H(+) + palmitate + CoA | intracellular | 3.1.2.2, 3.1.2.22 | KSO_006240 or KSO_014625 | -

Genes: KSO_013975, KSO_002260, KSO_017555, KSO_014170, KSO_016740, KSO_001625, KSO_003715, KSO_005850, KSO_008375, KSO_010030, KSO_010990, KSO_011485, KSO_006240, KSO_014625